A KEGG organism pathway
Organism: Sphingobacterium sp. 21 (Prokaryotes > Bacteria > Bacteroidota > Sphingobacterium)
Genes are placed on KEGG's reference pathway by orthology. The organism may not use every step.

## Genes
* Sph21_2810: HSP90 family protein [K04079]
* Sph21_3254: Heat shock protein Hsp90 [K04079]
* Sph21_R0010: tRNA-Met [K14230]
* Sph21_R0011: tRNA-Met [K14230]
* Sph21_R0024: tRNA-Met [K14230]
* Sph21_1745: Chaperone protein dnaK [K04043]
* Sph21_0753: 60 kDa chaperonin [K04077; EC 5.6.1.7]

This pathway is Integrated stress response (ISR) signaling pathway - Sphingobacterium sp. 21.
KEGG pathway shg04156
Class: Cellular Processes > Cell growth and death
